# Cardiolipin Biosynthesis CL(20:4(5Z,8Z,11Z,14Z)/20:4(5Z,8Z,11Z,14Z)/20:4(5Z,8Z,11Z,14Z)/22:6(4Z,7Z,10Z,13Z,16Z,19Z)) (SMP0079904, PW080920)

Organism: Bos taurus
Category: Metabolite Pathway / Metabolic
Propagated by homology from SMP0029706

## Description
Cardiolipin (CL) is an important component of the inner mitochondrial membrane where it constitutes about 20% of the total lipid composition. It is essential for the optimal function of numerous enzymes that are involved in mitochondrial energy metabolism. (Wikipedia) Cardiolipin biosynthesis occurs mainly in the mitochondria, but there also exists an alternative synthesis route for CDP-diacylglycerol that takes place in the endoplasmic reticulum. This second route may supplement this pathway. All membrane-localized enzymes are coloured dark green in the image. First, dihydroxyacetone phosphate (or glycerone phosphate) from glycolysis is used by the cytosolic enzyme glycerol-3-phosphate dehydrogenase [NAD(+)] to synthesize sn-glycerol 3-phosphate. Second, the mitochondrial outer membrane enzyme glycerol-3-phosphate acyltransferase esterifies an acyl-group to the sn-1 position of sn-glycerol 3-phosphate to form 1-acyl-sn-glycerol 3-phosphate (lysophosphatidic acid or LPA). Third, the enzyme 1-acyl-sn-glycerol-3-phosphate acyltransferase converts LPA into phosphatidic acid (PA or 1,2-diacyl-sn-glycerol 3-phosphate) by esterifying an acyl-group to the sn-2 position of the glycerol backbone. PA is then transferred to the inner mitochondrial membrane to continue cardiolipin synthesis. Fourth, magnesium-dependent phosphatidate cytidylyltransferase catalyzes the conversion of PA into CDP-diacylglycerol. Fifth, CDP-diacylglycerol--glycerol-3-phosphate 3-phosphatidyltransferase synthesizes phosphatidylglycerophosphate (PGP). Sixth, phosphatidylglycerophosphatase and protein-tyrosine phosphatase dephosphorylates PGP to form phosphatidylglycerol (PG). Last, cardiolipin synthase catalyzes the synthesis of cardiolipin by transferring a phosphatidyl group from a second CDP-diacylglycerol to PG. It requires a divalent metal cation cofactor.

## Proteins
Glycerol-3-phosphate dehydrogenase [NAD(+)], cytoplasmic (GPD1, Q5EA88); Phosphatidate cytidylyltransferase 2 (CDS2, A0JNC1); Dihydroxyacetone phosphate acyltransferase (GNPAT, A4IF87); CDP-diacylglycerol--glycerol-3-phosphate 3-phosphatidyltransferase, mitochondrial (PGS1, Q2KJ28); CRLS1 protein (CRLS1, A5PJS7); Protein tyrosine phosphatase, mitochondrial 1 (PTPMT1, Q2NKZ7); 1-acyl-sn-glycerol-3-phosphate acyltransferase delta (AGPAT4, Q5E9R2)

## Metabolites
Arachidonyl-CoA; CDP-DG(20:4(5Z,8Z,11Z,14Z)/20:4(5Z,8Z,11Z,14Z)); CDP-DG(20:4(5Z,8Z,11Z,14Z)/22:6(4Z,7Z,10Z,13Z,16Z,19Z)); CL(20:4(5Z,8Z,11Z,14Z)/20:4(5Z,8Z,11Z,14Z)/20:4(5Z,8Z,11Z,14Z)/22:6(4Z,7Z,10Z,13Z,16Z,19Z)); Coenzyme A; Cytidine monophosphate; Cytidine triphosphate; Dihydroxyacetone phosphate; Glycerol 3-phosphate; Hydrogen Ion; LPA(20:4(5Z,8Z,11Z,14Z)/0:0); NAD; NADH; PA(20:4(5Z,8Z,11Z,14Z)/20:4(5Z,8Z,11Z,14Z)); PG(20:4(5Z,8Z,11Z,14Z)/20:4(5Z,8Z,11Z,14Z)); PGP(20:4(5Z,8Z,11Z,14Z)/20:4(5Z,8Z,11Z,14Z)); Phosphate; Pyrophosphate; Water

## Reactions and transport
1. NADH + Dihydroxyacetone phosphate + Hydrogen Ion => NAD + Glycerol 3-phosphate; catalysed by Glycerol-3-phosphate dehydrogenase [NAD(+)], cytoplasmic (GPD1)
2. Arachidonyl-CoA + Glycerol 3-phosphate => Coenzyme A + LPA(20:4(5Z,8Z,11Z,14Z)/0:0); catalysed by Dihydroxyacetone phosphate acyltransferase (GNPAT)
3. LPA(20:4(5Z,8Z,11Z,14Z)/0:0) + Arachidonyl-CoA => Coenzyme A + PA(20:4(5Z,8Z,11Z,14Z)/20:4(5Z,8Z,11Z,14Z)); catalysed by 1-acyl-sn-glycerol-3-phosphate acyltransferase delta (AGPAT4)
4. Transport: PA(20:4(5Z,8Z,11Z,14Z)/20:4(5Z,8Z,11Z,14Z)) [Mitochondrial Outer Membrane] => PA(20:4(5Z,8Z,11Z,14Z)/20:4(5Z,8Z,11Z,14Z)) [Mitochondrial Inner Membrane]
5. Cytidine triphosphate + PA(20:4(5Z,8Z,11Z,14Z)/20:4(5Z,8Z,11Z,14Z)) => Pyrophosphate + CDP-DG(20:4(5Z,8Z,11Z,14Z)/20:4(5Z,8Z,11Z,14Z)); catalysed by Phosphatidate cytidylyltransferase 2 (CDS2); EC 2.7.7.41
6. CDP-DG(20:4(5Z,8Z,11Z,14Z)/20:4(5Z,8Z,11Z,14Z)) + Glycerol 3-phosphate => Cytidine monophosphate + PGP(20:4(5Z,8Z,11Z,14Z)/20:4(5Z,8Z,11Z,14Z)); catalysed by CDP-diacylglycerol--glycerol-3-phosphate 3-phosphatidyltransferase, mitochondrial (PGS1); EC 2.7.8.5
7. Water + PGP(20:4(5Z,8Z,11Z,14Z)/20:4(5Z,8Z,11Z,14Z)) => Phosphate + PG(20:4(5Z,8Z,11Z,14Z)/20:4(5Z,8Z,11Z,14Z)); catalysed by Protein tyrosine phosphatase, mitochondrial 1 (PTPMT1)
8. CDP-DG(20:4(5Z,8Z,11Z,14Z)/22:6(4Z,7Z,10Z,13Z,16Z,19Z)) + PG(20:4(5Z,8Z,11Z,14Z)/20:4(5Z,8Z,11Z,14Z)) => Cytidine monophosphate + CL(20:4(5Z,8Z,11Z,14Z)/20:4(5Z,8Z,11Z,14Z)/20:4(5Z,8Z,11Z,14Z)/22:6(4Z,7Z,10Z,13Z,16Z,19Z)); catalysed by CRLS1 protein (CRLS1)

## Linked pathways
Glycolysis via Dihydroxyacetone phosphate

## References
PMID 22409430, PMID 16305752, PMID 19393038